One subsystem of SRR9275541.asm1 (Gibbons-Lab/2021_microbiome_course_data), a genome-scale metabolic model of an organism or community that the file does not name: 5 reactions and 3 genes.
The model file names no subsystems; reactions are grouped by the subsystem or pathway that their identifiers have in BiGG, VMH, KEGG or MetaCyc, so a group may be only a fragment of its pathway.

reaction | equation | compartment | EC | gene rule | PMID
Alpha-glucuronidase, de-branching xylan | H2O + Xylan (4 backbone units, 1 glcur side chain) <=> D-Glucuronate + Xylotetraose | cytosol | - | k141_116_86 | -
Exo-xylosidase | 3 H2O + Xylotetraose <=> 4 D-Xylose | cytosol | - | k141_181_17 | -
Exo-xylosidase | 2 H2O + Xylotriose <=> 3 D-Xylose | cytosol | - | k141_181_17 | -
Exo-xylosidase | H2O + Xylobiose <=> 2 D-Xylose | cytosol | - | k141_181_17 | -
Xylanase (endo-acting) (extracellular) | H2O + Xylan (8 backbone units, 2 glcur side chain) => 2 Xylan (4 backbone units, 1 glcur side chain) | extracellular space | - | k141_18_75 | -

Genes: k141_116_86, k141_181_17, k141_18_75

Subsystem: Xylan Metabolism